A KEGG organism pathway
Organism: Malaciobacter molluscorum (Prokaryotes > Bacteria > Campylobacterota > Malaciobacter) (part 3 of 6)
Derived from the reference map by orthology, which does not show that the pathway is active here.

Reaction sequence 38
(2) UDP-glucuronate <=> UDP-D-galacturonate (R01385, EC 5.1.3.6). Catalysed by UDP-glucuronate 4-epimerase: AMOL_0779.

Reaction sequence 39 (genes listed for only part of it)
(1) Acetyl-CoA + Oxaloacetate <=> Citrate. Reaction R00351 (gltA, prpC), as in step 1 of reaction sequence 12.
(2) Citrate <=> Isocitrate. Reaction R01325 (acnB), as in step 2 of reaction sequence 12. Then: Reaction R01900 (acnB), as in step 2 of reaction sequence 12. Alternatively: Reaction R01324 (acnB), as in step 2 of reaction sequence 12.
(3) Isocitrate <=> 2-Oxoglutarate. Reaction R01899 (icd), as in step 3 of reaction sequence 12. Then: Reaction R00268 (icd), as in step 3 of reaction sequence 12. Alternatively: Reaction R00267 (icd), as in step 3 of reaction sequence 12.
(4) 2-Oxoglutarate + Enzyme N6-(lipoyl)lysine => [Dihydrolipoyllysine-residue succinyltransferase] S-succinyldihydrolipoyllysine. Reaction R00621 then R03316 or R01700. No gene is listed for this step.
(5) [Dihydrolipoyllysine-residue succinyltransferase] S-succinyldihydrolipoyllysine => Succinyl-CoA + Enzyme N6-(dihydrolipoyl)lysine. Reaction R02570. No gene is listed for this step.
(6) Enzyme N6-(dihydrolipoyl)lysine <=> Enzyme N6-(lipoyl)lysine. Reaction R07618 (lpdA), as in step 4 of reaction sequence 31.
* Alternative to steps 4-5: 2-Oxoglutarate <=> Succinyl-CoA. 2 Reduced ferredoxin + Succinyl-CoA + CO2 + 2 H+ <=> 2 Oxidized ferredoxin + 2-Oxoglutarate + CoA (R01197, EC 1.2.7.11, 1.2.7.3). Catalysed by 2-oxoglutarate/2-oxoacid ferredoxin oxidoreductase subunit alpha: oorA; 2-oxoglutarate/2-oxoacid ferredoxin oxidoreductase subunit beta: oorB; 2-oxoglutarate ferredoxin oxidoreductase subunit delta: oorD (AMOL_1865); 2-oxoglutarate ferredoxin oxidoreductase subunit gamma: oorC (AMOL_1868).
(7) Succinyl-CoA <=> Succinate. ATP + Succinate + CoA <=> ADP + Orthophosphate + Succinyl-CoA (R00405, EC 6.2.1.5). Catalysed by succinyl-CoA synthetase alpha subunit: sucD (AMOL_2377); succinyl-CoA synthetase beta subunit: sucC (AMOL_2376).
(8) Succinate <=> Fumarate. Quinone + Succinate <=> Hydroquinone + Fumarate (R02164, EC 1.3.5.1). Catalysed by succinate dehydrogenase flavoprotein subunit: frdA1 (AMOL_2365), frdA2 (AMOL_2528); succinate dehydrogenase iron-sulfur subunit: frdB1 (AMOL_2366), frdB2 (AMOL_2527); succinate dehydrogenase subunit C: frdC1 (AMOL_2364), frdC2 (AMOL_2529).
(9) Fumarate <=> (S)-Malate. (S)-Malate <=> Fumarate + H2O (R01082, EC 4.2.1.2). Catalysed by fumarate hydratase, class I: fumA1 (AMOL_1355), fumA2 (AMOL_2569); fumarate hydratase, class II: fumC (AMOL_1353).
(10) (S)-Malate <=> Oxaloacetate. (S)-Malate + NAD+ <=> Oxaloacetate + NADH + H+ (R00342, EC 1.1.1.37). Catalysed by malate dehydrogenase: mdh (AMOL_1787). Alternatively: (S)-Malate + Quinone <=> Oxaloacetate + Hydroquinone (R00361, EC 1.1.5.4). Catalysed by malate dehydrogenase (quinone): mqo (AMOL_0558).

Reaction sequence 40 (genes listed for only part of it)
(1) Uroporphyrinogen III <=> Precorrin 2. 2 S-Adenosyl-L-methionine + Uroporphyrinogen III <=> 2 S-Adenosyl-L-homocysteine + Precorrin 2 (R03194, EC 2.1.1.107). Catalysed by uroporphyrin-III C-methyltransferase: cysG (AMOL_1104).
(2) Precorrin 2 <=> Sirohydrochlorin. Precorrin 2 + NAD+ <=> Sirohydrochlorin + NADH + H+ (R03947, EC 1.3.1.76). Catalysed by precorrin-2 dehydrogenase: AMOL_0409.
(3) Sirohydrochlorin <=> Cobalt-sirohydrochlorin. Sirohydrochlorin + Cobalt ion <=> Cobalt-sirohydrochlorin + 2 H+ (R05807, EC 4.99.1.3). Catalysed by sirohydrochlorin cobaltochelatase: cbiK (AMOL_1539).
(4) Cobalt-sirohydrochlorin <=> Cobalt-factor III. Cobalt-sirohydrochlorin + S-Adenosyl-L-methionine <=> Cobalt-factor III + S-Adenosyl-L-homocysteine (R05808, EC 2.1.1.151). Catalysed by precorrin-2/cobalt-factor-2 C20-methyltransferase: cbiL (AMOL_1538).
(5) Cobalt-factor III <=> Cobalt-precorrin 4. S-Adenosyl-L-methionine + Cobalt-factor III + Reduced acceptor <=> S-Adenosyl-L-homocysteine + Cobalt-precorrin 4 + Acceptor (R11580, EC 2.1.1.272). Catalysed by precorrin-3B C17-methyltransferase / cobalt-factor III methyltransferase: cbiH (AMOL_1548).
(6) Cobalt-precorrin 4 <=> Cobalt-precorrin 5A. Cobalt-precorrin 4 + S-Adenosyl-L-methionine <=> Cobalt-precorrin 5A + S-Adenosyl-L-homocysteine (R05810, EC 2.1.1.271). Catalysed by precorrin-4/cobalt-precorrin-4 C11-methyltransferase: cbiF (AMOL_1546).
(7) Cobalt-precorrin 5A <=> Cobalt-precorrin 5B. Cobalt-precorrin 5A + H2O <=> Cobalt-precorrin 5B + Acetaldehyde (R07772, EC 3.7.1.12). Catalysed by cobalt-precorrin 5A hydrolase: cbiG (AMOL_1547).
(8) Cobalt-precorrin 5B <=> Cobalt-precorrin 6. Cobalt-precorrin 5B + S-Adenosyl-L-methionine <=> Cobalt-precorrin 6 + S-Adenosyl-L-homocysteine (R07773, EC 2.1.1.195). Catalysed by cobalt-precorrin-5B (C1)-methyltransferase: cbiD (AMOL_1544).
(9) Cobalt-precorrin 6 <=> Cobalt-dihydro-precorrin 6. Reaction R05812. No gene is listed for this step.
(10) Cobalt-dihydro-precorrin 6 <=> Cobalt-precorrin 7. Cobalt-dihydro-precorrin 6 + S-Adenosyl-L-methionine <=> Cobalt-precorrin 7 + S-Adenosyl-L-homocysteine + CO2 (R07774, EC 2.1.1.196). Catalysed by precorrin-6B C5,15-methyltransferase / cobalt-precorrin-6B C5,C15-methyltransferase: cbiET (AMOL_1545).
(11) Cobalt-precorrin 7 <=> Cobalt-precorrin 8. Cobalt-precorrin 7 + S-Adenosyl-L-methionine <=> Cobalt-precorrin 8 + S-Adenosyl-L-homocysteine (R07775, EC 2.1.1.289). Catalysed by precorrin-6B C5,15-methyltransferase / cobalt-precorrin-6B C5,C15-methyltransferase: cbiET.
(12) Cobalt-precorrin 8 <=> Cobyrinate (R05814, EC 5.4.99.60). Catalysed by precorrin-8X/cobalt-precorrin-8 methylmutase: cbiC (AMOL_1542).
(13) Cobyrinate <=> Cob(II)yrinate a,c diamide. Cobyrinate + 2 L-Glutamine + 2 ATP + 2 H2O <=> Cob(II)yrinate a,c diamide + 2 L-Glutamate + 2 ADP + 2 Orthophosphate (R05815, EC 6.3.5.11). Catalysed by cobyrinic acid a,c-diamide synthase: cbiA (AMOL_1541).

Reaction sequence 41 (genes listed for only part of it)
(1) GTP <=> Formamidopyrimidine nucleoside triphosphate. Reaction R00428 (folE, AMOL_2211), as in step 1 of reaction sequence 10.
(2) Formamidopyrimidine nucleoside triphosphate <=> 2,5-Diaminopyrimidine nucleoside triphosphate. Reaction R05046 (folE, AMOL_2211), as in step 2 of reaction sequence 10.
(3) 2,5-Diaminopyrimidine nucleoside triphosphate <=> 2,5-Diamino-6-(5'-triphosphoryl-3',4'-trihydroxy-2'-oxopentyl)-amino-4-oxopyrimidine. Reaction R05048 (folE, AMOL_2211), as in step 3 of reaction sequence 10.
(4) 2,5-Diamino-6-(5'-triphosphoryl-3',4'-trihydroxy-2'-oxopentyl)-amino-4-oxopyrimidine <=> 7,8-Dihydroneopterin 3'-triphosphate. Reaction R04639 (folE, AMOL_2211), as in step 4 of reaction sequence 10.
(5) 7,8-Dihydroneopterin 3'-triphosphate <=> Dihydroneopterin phosphate. Reaction R04638. No gene is listed for this step.
(6) Dihydroneopterin phosphate <=> 7,8-Dihydroneopterin. Reaction R04621. No gene is listed for this step.
(7) 7,8-Dihydroneopterin <=> 6-(Hydroxymethyl)-7,8-dihydropterin. 7,8-Dihydroneopterin <=> Glycolaldehyde + 6-(Hydroxymethyl)-7,8-dihydropterin (R03504, EC 4.1.2.25). Catalysed by 7,8-dihydroneopterin aldolase/epimerase/oxygenase: folB (AMOL_0308).
(8) 6-(Hydroxymethyl)-7,8-dihydropterin <=> 6-Hydroxymethyl-7,8-dihydropterin diphosphate. ATP + 6-(Hydroxymethyl)-7,8-dihydropterin <=> AMP + 6-Hydroxymethyl-7,8-dihydropterin diphosphate (R03503, EC 2.7.6.3). Catalysed by 2-amino-4-hydroxy-6-hydroxymethyldihydropteridine diphosphokinase: folK (AMOL_0528).
(9) From the product of step 7: 6-(Hydroxymethyl)-7,8-dihydropterin <=> Dihydropteroate. 6-(Hydroxymethyl)-7,8-dihydropterin + 4-Aminobenzoate <=> Dihydropteroate + H2O (R03066, EC 2.5.1.15). Catalysed by dihydropteroate synthase: folP (AMOL_1449).
(10) From the product of step 8: 6-Hydroxymethyl-7,8-dihydropterin diphosphate <=> Dihydropteroate. 6-Hydroxymethyl-7,8-dihydropterin diphosphate + 4-Aminobenzoate <=> Diphosphate + Dihydropteroate (R03067, EC 2.5.1.15). Catalysed by dihydropteroate synthase: folP.
(11) Dihydropteroate <=> Dihydrofolate. ATP + Dihydropteroate + L-Glutamate <=> ADP + Orthophosphate + Dihydrofolate (R02237, EC 6.3.2.12, 6.3.2.17). Catalysed by dihydrofolate synthase / folylpolyglutamate synthase: folC (AMOL_0450).
(12) Dihydrofolate <=> Tetrahydrofolate. Tetrahydrofolate + NAD+ <=> Dihydrofolate + NADH + H+ (R00936, EC 1.5.1.3). Catalysed by dihydrofolate reductase: folA (AMOL_2393). Alternatively: Tetrahydrofolate + NADP+ <=> Dihydrofolate + NADPH + H+ (R00939, EC 1.5.1.3). Catalysed by dihydrofolate reductase: folA.

Reaction sequence 42 (genes listed for only part of it)
(1) 5-Phospho-alpha-D-ribose 1-diphosphate + L-Glutamine <=> 5-Phosphoribosylamine. 5-Phosphoribosylamine + Diphosphate + L-Glutamate <=> L-Glutamine + 5-Phospho-alpha-D-ribose 1-diphosphate + H2O (R01072, EC 2.4.2.14). Catalysed by amidophosphoribosyltransferase: purF (AMOL_0288).
(2) 5-Phosphoribosylamine <=> 5'-Phosphoribosylglycinamide. ATP + 5-Phosphoribosylamine + Glycine <=> ADP + Orthophosphate + 5'-Phosphoribosylglycinamide (R04144, EC 6.3.4.13). Catalysed by phosphoribosylamine---glycine ligase: purD (AMOL_1490).
(3) 5'-Phosphoribosylglycinamide <=> 5'-Phosphoribosyl-N-formylglycinamide. 10-Formyltetrahydrofolate + 5'-Phosphoribosylglycinamide <=> Tetrahydrofolate + 5'-Phosphoribosyl-N-formylglycinamide (R04325, EC 2.1.2.2). Catalysed by phosphoribosylglycinamide formyltransferase 1: purN (AMOL_2774). Alternatively: Formate + ATP + 5'-Phosphoribosylglycinamide <=> ADP + Orthophosphate + 5'-Phosphoribosyl-N-formylglycinamide (R06974, EC 6.3.1.21). Catalysed by phosphoribosylglycinamide formyltransferase 2: purT (AMOL_0129).
(4) 5'-Phosphoribosyl-N-formylglycinamide <=> 2-(Formamido)-N1-(5'-phosphoribosyl)acetamidine. ATP + 5'-Phosphoribosyl-N-formylglycinamide + L-Glutamine + H2O <=> ADP + Orthophosphate + 2-(Formamido)-N1-(5'-phosphoribosyl)acetamidine + L-Glutamate (R04463, EC 6.3.5.3). Catalysed by phosphoribosylformylglycinamidine synthase subunit PurS: purS (AMOL_0251); phosphoribosylformylglycinamidine synthase subunit PurQ / glutaminase: purQ (AMOL_0252); phosphoribosylformylglycinamidine synthase subunit PurL: purL (AMOL_2070).
(5) 2-(Formamido)-N1-(5'-phosphoribosyl)acetamidine <=> Aminoimidazole ribotide. ATP + 2-(Formamido)-N1-(5'-phosphoribosyl)acetamidine <=> ADP + Orthophosphate + Aminoimidazole ribotide (R04208, EC 6.3.3.1). Catalysed by phosphoribosylformylglycinamidine cyclo-ligase: purM (AMOL_0133).
(6) Aminoimidazole ribotide <=> 5-Carboxyamino-1-(5-phospho-D-ribosyl)imidazole. Reaction R07404. No gene is listed for this step.
(7) 5-Carboxyamino-1-(5-phospho-D-ribosyl)imidazole <=> 1-(5-Phospho-D-ribosyl)-5-amino-4-imidazolecarboxylate (R07405, EC 5.4.99.18). Catalysed by 5-(carboxyamino)imidazole ribonucleotide mutase: purE2 (AMOL_2214).
(8) 1-(5-Phospho-D-ribosyl)-5-amino-4-imidazolecarboxylate <=> 1-(5'-Phosphoribosyl)-5-amino-4-(N-succinocarboxamide)-imidazole. ATP + 1-(5-Phospho-D-ribosyl)-5-amino-4-imidazolecarboxylate + L-Aspartate <=> ADP + Orthophosphate + 1-(5'-Phosphoribosyl)-5-amino-4-(N-succinocarboxamide)-imidazole (R04591, EC 6.3.2.6). Catalysed by phosphoribosylaminoimidazole-succinocarboxamide synthase: purC (AMOL_0250).
(9) 1-(5'-Phosphoribosyl)-5-amino-4-(N-succinocarboxamide)-imidazole <=> 1-(5'-Phosphoribosyl)-5-amino-4-imidazolecarboxamide. 1-(5'-Phosphoribosyl)-5-amino-4-(N-succinocarboxamide)-imidazole <=> Fumarate + 1-(5'-Phosphoribosyl)-5-amino-4-imidazolecarboxamide (R04559, EC 4.3.2.2). Catalysed by adenylosuccinate lyase: purB.
(10) 1-(5'-Phosphoribosyl)-5-amino-4-imidazolecarboxamide <=> 1-(5'-Phosphoribosyl)-5-formamido-4-imidazolecarboxamide. 10-Formyltetrahydrofolate + 1-(5'-Phosphoribosyl)-5-amino-4-imidazolecarboxamide <=> Tetrahydrofolate + 1-(5'-Phosphoribosyl)-5-formamido-4-imidazolecarboxamide (R04560, EC 2.1.2.3). Catalysed by phosphoribosylaminoimidazolecarboxamide formyltransferase / IMP cyclohydrolase: purH (AMOL_2069).
(11) 1-(5'-Phosphoribosyl)-5-formamido-4-imidazolecarboxamide <=> IMP. IMP + H2O <=> 1-(5'-Phosphoribosyl)-5-formamido-4-imidazolecarboxamide (R01127, EC 3.5.4.10). Catalysed by phosphoribosylaminoimidazolecarboxamide formyltransferase / IMP cyclohydrolase: purH.

Reaction sequence 43 (genes listed for only part of it)
(1) UDP-N-acetyl-alpha-D-glucosamine <=> UDP-3-O-(3-hydroxytetradecanoyl)-N-acetylglucosamine. (3R)-3-Hydroxytetradecanoyl-[acyl-carrier protein] + UDP-N-acetyl-alpha-D-glucosamine <=> Acyl-carrier protein + UDP-3-O-(3-hydroxytetradecanoyl)-N-acetylglucosamine (R04567, EC 2.3.1.129). Catalysed by UDP-N-acetylglucosamine acyltransferase: lpxA (AMOL_2667).
(2) UDP-3-O-(3-hydroxytetradecanoyl)-N-acetylglucosamine <=> UDP-3-O-(3-hydroxytetradecanoyl)-D-glucosamine. UDP-3-O-(3-hydroxytetradecanoyl)-N-acetylglucosamine + H2O <=> UDP-3-O-(3-hydroxytetradecanoyl)-D-glucosamine + Acetate (R04587, EC 3.5.1.108). Catalysed by UDP-3-O-[3-hydroxymyristoyl] N-acetylglucosamine deacetylase: lpxC (AMOL_0314).
(3) UDP-3-O-(3-hydroxytetradecanoyl)-D-glucosamine <=> UDP-2,3-bis(3-hydroxytetradecanoyl)glucosamine. UDP-3-O-(3-hydroxytetradecanoyl)-D-glucosamine + (3R)-3-Hydroxytetradecanoyl-[acyl-carrier protein] <=> UDP-2,3-bis(3-hydroxytetradecanoyl)glucosamine + Acyl-carrier protein (R04550, EC 2.3.1.191). Catalysed by UDP-3-O-[3-hydroxymyristoyl] glucosamine N-acyltransferase: lpxD (AMOL_1495).
(4) UDP-2,3-bis(3-hydroxytetradecanoyl)glucosamine <=> Lipid X. UDP-2,3-bis(3-hydroxytetradecanoyl)glucosamine + H2O <=> UMP + Lipid X (R04549, EC 3.6.1.54). Catalysed by UDP-2,3-diacylglucosamine hydrolase: lpxH (AMOL_0730).
(5) UDP-2,3-bis(3-hydroxytetradecanoyl)glucosamine + Lipid X <=> Lipid A disaccharide. UDP-2,3-bis(3-hydroxytetradecanoyl)glucosamine + Lipid X <=> UDP + Lipid A disaccharide (R04606, EC 2.4.1.182). Catalysed by lipid-A-disaccharide synthase: lpxB (AMOL_2665).
(6) Lipid A disaccharide <=> 2,3,2'3'-Tetrakis(3-hydroxytetradecanoyl)-D-glucosaminyl-1,6-beta-D-glucosamine 1,4'-bisphosphate. ATP + Lipid A disaccharide <=> ADP + 2,3,2'3'-Tetrakis(3-hydroxytetradecanoyl)-D-glucosaminyl-1,6-beta-D-glucosamine 1,4'-bisphosphate (R04657, EC 2.7.1.130). Catalysed by tetraacyldisaccharide 4'-kinase: lpxK (AMOL_1581).
(7) 2,3,2'3'-Tetrakis(3-hydroxytetradecanoyl)-D-glucosaminyl-1,6-beta-D-glucosamine 1,4'-bisphosphate <=> 3-Deoxy-D-manno-octulosonyl-lipid IV(A). 2,3,2'3'-Tetrakis(3-hydroxytetradecanoyl)-D-glucosaminyl-1,6-beta-D-glucosamine 1,4'-bisphosphate + CMP-3-deoxy-D-manno-octulosonate <=> 3-Deoxy-D-manno-octulosonyl-lipid IV(A) + CMP (R04658, EC 2.4.99.12). Catalysed by 3-deoxy-D-manno-octulosonic-acid transferase: kdtA (AMOL_2209).
(8) 3-Deoxy-D-manno-octulosonyl-lipid IV(A) <=> KDO2-lipid IVA. 3-Deoxy-D-manno-octulosonyl-lipid IV(A) + CMP-3-deoxy-D-manno-octulosonate <=> KDO2-lipid IVA + CMP (R05074, EC 2.4.99.13). Catalysed by 3-deoxy-D-manno-octulosonic-acid transferase: kdtA.
(9) KDO2-lipid IVA <=> Lauroyl-KDO2-lipid IV(A). Dodecanoyl-[acyl-carrier protein] + KDO2-lipid IVA <=> Lauroyl-KDO2-lipid IV(A) + Acyl-carrier protein (R05146, EC 2.3.1.241). Catalysed by Kdo2-lipid IVA lauroyltransferase/acyltransferase: AMOL_1955.
(10) Lauroyl-KDO2-lipid IV(A) <=> KDO2-lipid A. Reaction R05075. No gene is listed for this step.

Reaction sequence 44 (genes listed for only part of it)
(1) Malonyl-[acyl-carrier protein] <=> Malonyl-[acp] methyl ester. S-Adenosyl-L-methionine + Malonyl-[acyl-carrier protein] <=> S-Adenosyl-L-homocysteine + Malonyl-[acp] methyl ester (R09543, EC 2.1.1.197). Catalysed by malonyl-CoA O-methyltransferase: AMOL_2720.
(2) Malonyl-[acp] methyl ester <=> 3-Ketoglutaryl-[acp] methyl ester. Malonyl-[acp] methyl ester + Malonyl-[acyl-carrier protein] <=> 3-Ketoglutaryl-[acp] methyl ester + CO2 + Acyl-carrier protein (R10115, EC 2.3.1.179). Catalysed by 3-oxoacyl-[acyl-carrier-protein] synthase II: fabF.
(3) 3-Ketoglutaryl-[acp] methyl ester <=> 3-Hydroxyglutaryl-[acp] methyl ester. 3-Ketoglutaryl-[acp] methyl ester + NADPH + H+ <=> 3-Hydroxyglutaryl-[acp] methyl ester + NADP+ (R10116, EC 1.1.1.100). Catalysed by 3-oxoacyl-[acyl-carrier protein] reductase: fabG, AMOL_0688.
(4) 3-Hydroxyglutaryl-[acp] methyl ester <=> Enoylglutaryl-[acp] methyl ester. 3-Hydroxyglutaryl-[acp] methyl ester <=> Enoylglutaryl-[acp] methyl ester + H2O (R10117, EC 4.2.1.59). Catalysed by 3-hydroxyacyl-[acyl-carrier-protein] dehydratase: fabZ.
(5) Enoylglutaryl-[acp] methyl ester <=> Glutaryl-[acp] methyl ester. Enoylglutaryl-[acp] methyl ester + NADPH + H+ <=> Glutaryl-[acp] methyl ester + NADP+ (R10118, EC 1.3.1.10). Catalysed by enoyl-[acyl-carrier protein] reductase I: fabI.
(6) Glutaryl-[acp] methyl ester <=> 3-Ketopimeloyl-[acp] methyl ester. Glutaryl-[acp] methyl ester + Malonyl-[acyl-carrier protein] <=> 3-Ketopimeloyl-[acp] methyl ester + CO2 + Acyl-carrier protein (R10119, EC 2.3.1.179). Catalysed by 3-oxoacyl-[acyl-carrier-protein] synthase II: fabF.
(7) 3-Ketopimeloyl-[acp] methyl ester <=> 3-Hydroxypimeloyl-[acp] methyl ester. 3-Ketopimeloyl-[acp] methyl ester + NADPH + H+ <=> 3-Hydroxypimeloyl-[acp] methyl ester + NADP+ (R10120, EC 1.1.1.100). Catalysed by 3-oxoacyl-[acyl-carrier protein] reductase: fabG, AMOL_0688.
(8) 3-Hydroxypimeloyl-[acp] methyl ester <=> Enoylpimeloyl-[acp] methyl ester. 3-Hydroxypimeloyl-[acp] methyl ester <=> Enoylpimeloyl-[acp] methyl ester + H2O (R10121, EC 4.2.1.59). Catalysed by 3-hydroxyacyl-[acyl-carrier-protein] dehydratase: fabZ.
(9) Enoylpimeloyl-[acp] methyl ester <=> Pimeloyl-[acyl-carrier protein] methyl ester. Enoylpimeloyl-[acp] methyl ester + NADPH + H+ <=> Pimeloyl-[acyl-carrier protein] methyl ester + NADP+ (R10122, EC 1.3.1.10). Catalysed by enoyl-[acyl-carrier protein] reductase I: fabI.
(10) Pimeloyl-[acyl-carrier protein] methyl ester <=> Pimeloyl-[acyl-carrier protein]. Reaction R09725. No gene is listed for this step.

Reaction sequence 45
(1) Oxaloacetate + Propanoyl-CoA <=> 2-Methylcitrate. 2-Methylcitrate + CoA <=> Propanoyl-CoA + Oxaloacetate + H2O (R00931, EC 2.3.3.5). Catalysed by 2-methylcitrate synthase: prpC.
(2) 2-Methylcitrate <=> 2-Methyl-trans-aconitate. 2-Methylcitrate <=> 2-Methyl-trans-aconitate + H2O (R11263, EC 4.2.1.117). Catalysed by 2-methylcitrate dehydratase (2-methyl-trans-aconitate forming): acnD (AMOL_2405).
(3) 2-Methyl-trans-aconitate <=> (Z)-But-2-ene-1,2,3-tricarboxylate (R11264, EC 5.3.3.-). Catalysed by 2-methylaconitate isomerase: prpF (AMOL_2406).
(4) (Z)-But-2-ene-1,2,3-tricarboxylate <=> (2S,3R)-3-Hydroxybutane-1,2,3-tricarboxylate. (2S,3R)-3-Hydroxybutane-1,2,3-tricarboxylate <=> (Z)-But-2-ene-1,2,3-tricarboxylate + H2O (R04425, EC 4.2.1.99). Catalysed by aconitate hydratase 2 / 2-methylisocitrate dehydratase: acnB.
(5) (2S,3R)-3-Hydroxybutane-1,2,3-tricarboxylate <=> Succinate. (2S,3R)-3-Hydroxybutane-1,2,3-tricarboxylate <=> Pyruvate + Succinate (R00409, EC 4.1.3.30). Catalysed by methylisocitrate lyase: prpB (AMOL_2403).
(6) Succinate <=> Fumarate. Reaction R02164 (frdA1, frdA2, frdB1, frdB2, frdC1, frdC2), as in step 8 of reaction sequence 39.
(7) Fumarate <=> (S)-Malate. Reaction R01082 (fumA1, fumA2, fumC), as in step 9 of reaction sequence 39.
(8) (S)-Malate <=> Oxaloacetate. Reaction R00342 (mdh), as in step 10 of reaction sequence 39. Alternatively: Reaction R00361 (mqo), as in step 10 of reaction sequence 39.

Reaction sequence 46 (genes listed for only part of it)
(1) GTP <=> 2,5-Diamino-6-(5-phospho-D-ribosylamino)pyrimidin-4(3H)-one. GTP + 4 H2O <=> Formate + 2,5-Diamino-6-(5-phospho-D-ribosylamino)pyrimidin-4(3H)-one + 2 Orthophosphate (R00425, EC 3.5.4.25). Catalysed by GTP cyclohydrolase II: ribA1 (AMOL_0946), ribA2 (AMOL_1413); 3,4-dihydroxy 2-butanone 4-phosphate synthase / GTP cyclohydrolase II: ribAB (AMOL_1430).
(2) 2,5-Diamino-6-(5-phospho-D-ribosylamino)pyrimidin-4(3H)-one <=> 5-Amino-6-(5'-phosphoribosylamino)uracil. 2,5-Diamino-6-(5-phospho-D-ribosylamino)pyrimidin-4(3H)-one + H2O <=> 5-Amino-6-(5'-phosphoribosylamino)uracil + Ammonia (R03459, EC 3.5.4.26). Catalysed by diaminohydroxyphosphoribosylaminopyrimidine deaminase / 5-amino-6-(5-phosphoribosylamino)uracil reductase: ribD (AMOL_0321).
(3) 5-Amino-6-(5'-phosphoribosylamino)uracil <=> 5-Amino-6-(5'-phospho-D-ribitylamino)uracil. 5-Amino-6-(5'-phospho-D-ribitylamino)uracil + NADP+ <=> 5-Amino-6-(5'-phosphoribosylamino)uracil + NADPH + H+ (R03458, EC 1.1.1.193). Catalysed by diaminohydroxyphosphoribosylaminopyrimidine deaminase / 5-amino-6-(5-phosphoribosylamino)uracil reductase: ribD.
(4) 5-Amino-6-(5'-phospho-D-ribitylamino)uracil <=> 5-Amino-6-(1-D-ribitylamino)uracil. Reaction R07280. No gene is listed for this step.
(5) New starting compound: D-Ribulose 5-phosphate <=> L-3,4-Dihydroxybutan-2-one 4-phosphate. D-Ribulose 5-phosphate <=> L-3,4-Dihydroxybutan-2-one 4-phosphate + Formate (R07281, EC 4.1.99.12). Catalysed by 3,4-dihydroxy 2-butanone 4-phosphate synthase: ribB (AMOL_1299); 3,4-dihydroxy 2-butanone 4-phosphate synthase / GTP cyclohydrolase II: ribAB.
(6) 5-Amino-6-(1-D-ribitylamino)uracil + L-3,4-Dihydroxybutan-2-one 4-phosphate <=> 6,7-Dimethyl-8-(D-ribityl)lumazine. 5-Amino-6-(1-D-ribitylamino)uracil + L-3,4-Dihydroxybutan-2-one 4-phosphate <=> 6,7-Dimethyl-8-(D-ribityl)lumazine + 2 H2O + Orthophosphate (R04457, EC 2.5.1.78). Catalysed by 6,7-dimethyl-8-ribityllumazine synthase: ribH (AMOL_0175).
(7) 6,7-Dimethyl-8-(D-ribityl)lumazine <=> Riboflavin. 2 6,7-Dimethyl-8-(D-ribityl)lumazine <=> Riboflavin + 5-Amino-6-(1-D-ribitylamino)uracil (R00066, EC 2.5.1.9). Catalysed by riboflavin synthase: ribE (AMOL_2671).
(8) Riboflavin <=> FMN. ATP + Riboflavin <=> ADP + FMN (R00549, EC 2.7.1.26). Catalysed by riboflavin kinase / FMN adenylyltransferase: ribF (AMOL_0163).
(9) FMN <=> FAD. ATP + FMN <=> Diphosphate + FAD (R00161, EC 2.7.7.2). Catalysed by riboflavin kinase / FMN adenylyltransferase: ribF.

Reaction sequence 47 (genes listed for only part of it)
(1) alpha-D-Glucose <=> alpha-D-Glucose 6-phosphate. Reaction R01786 or R02189 or R09085. No gene is listed for this step.
(2) alpha-D-Glucose 6-phosphate <=> D-Fructose 6-phosphate (R13199, EC 5.3.1.9). Catalysed by glucose-6-phosphate isomerase: pgi (AMOL_0766).
(3) D-Fructose 6-phosphate <=> D-Fructose 1,6-bisphosphate. Reaction R00756 or R05805. No gene is listed for this step.
(4) D-Fructose 1,6-bisphosphate <=> Glycerone phosphate + D-Glyceraldehyde 3-phosphate. Reaction R01068 (fbaA), as in step 7 of reaction sequence 9.
(5) Glycerone phosphate <=> D-Glyceraldehyde 3-phosphate. Reaction R01015 (tpiA), as in step 6 of reaction sequence 9.
(6) D-Glyceraldehyde 3-phosphate <=> 3-Phospho-D-glyceroyl phosphate. Reaction R01061 (gapA), as in step 5 of reaction sequence 9.
(7) 3-Phospho-D-glyceroyl phosphate <=> 3-Phospho-D-glycerate. Reaction R01512 (pgk), as in step 4 of reaction sequence 9.
(8) 3-Phospho-D-glycerate <=> 2-Phospho-D-glycerate. Reaction R01518 (pgm), as in step 3 of reaction sequence 9.
(9) 2-Phospho-D-glycerate <=> Phosphoenolpyruvate. Reaction R00658 (eno), as in step 2 of reaction sequence 9.
(10) Phosphoenolpyruvate <=> Pyruvate. ATP + Pyruvate <=> ADP + Phosphoenolpyruvate (R00200, EC 2.7.1.40). Catalysed by pyruvate kinase: pykF (AMOL_2435).

Reaction sequence 48 (genes listed for only part of it)
(1) D-Glyceraldehyde 3-phosphate + Pyruvate <=> 1-Deoxy-D-xylulose 5-phosphate. Pyruvate + D-Glyceraldehyde 3-phosphate <=> 1-Deoxy-D-xylulose 5-phosphate + CO2 (R05636, EC 2.2.1.7). Catalysed by 1-deoxy-D-xylulose-5-phosphate synthase: dxs (AMOL_0269).
(2) 1-Deoxy-D-xylulose 5-phosphate <=> 2-C-Methyl-D-erythritol 4-phosphate. 2-C-Methyl-D-erythritol 4-phosphate + NADP+ <=> 1-Deoxy-D-xylulose 5-phosphate + NADPH + H+ (R05688, EC 1.1.1.267). Catalysed by 1-deoxy-D-xylulose-5-phosphate reductoisomerase: dxr (AMOL_0219).
(3) 2-C-Methyl-D-erythritol 4-phosphate <=> 4-(Cytidine 5'-diphospho)-2-C-methyl-D-erythritol. 2-C-Methyl-D-erythritol 4-phosphate + CTP <=> 4-(Cytidine 5'-diphospho)-2-C-methyl-D-erythritol + Diphosphate (R05633, EC 2.7.7.60). Catalysed by 2-C-methyl-D-erythritol 4-phosphate cytidylyltransferase / 2-C-methyl-D-erythritol 2,4-cyclodiphosphate synthase: ispDF (AMOL_0145).
(4) 4-(Cytidine 5'-diphospho)-2-C-methyl-D-erythritol <=> 2-Phospho-4-(cytidine 5'-diphospho)-2-C-methyl-D-erythritol. 4-(Cytidine 5'-diphospho)-2-C-methyl-D-erythritol + ATP <=> 2-Phospho-4-(cytidine 5'-diphospho)-2-C-methyl-D-erythritol + ADP (R05634, EC 2.7.1.148). Catalysed by 4-diphosphocytidyl-2-C-methyl-D-erythritol kinase: ispE (AMOL_0293).
(5) 2-Phospho-4-(cytidine 5'-diphospho)-2-C-methyl-D-erythritol <=> 2-C-Methyl-D-erythritol 2,4-cyclodiphosphate. 2-Phospho-4-(cytidine 5'-diphospho)-2-C-methyl-D-erythritol <=> 2-C-Methyl-D-erythritol 2,4-cyclodiphosphate + CMP (R05637, EC 4.6.1.12). Catalysed by 2-C-methyl-D-erythritol 4-phosphate cytidylyltransferase / 2-C-methyl-D-erythritol 2,4-cyclodiphosphate synthase: ispDF.
(6) 2-C-Methyl-D-erythritol 2,4-cyclodiphosphate <=> 1-Hydroxy-2-methyl-2-butenyl 4-diphosphate. 2-C-Methyl-D-erythritol 2,4-cyclodiphosphate + 2 Reduced ferredoxin <=> 1-Hydroxy-2-methyl-2-butenyl 4-diphosphate + H2O + 2 Oxidized ferredoxin (R08689, EC 1.17.7.1). Catalysed by (E)-4-hydroxy-3-methylbut-2-enyl-diphosphate synthase: ispG (AMOL_0763). Alternatively: 1-Hydroxy-2-methyl-2-butenyl 4-diphosphate + H2O + Oxidized flavodoxin <=> 2-C-Methyl-D-erythritol 2,4-cyclodiphosphate + Reduced flavodoxin (R10859, EC 1.17.7.3). Catalysed by (E)-4-hydroxy-3-methylbut-2-enyl-diphosphate synthase: ispG.
(7) 1-Hydroxy-2-methyl-2-butenyl 4-diphosphate <=> Isopentenyl diphosphate. 1-Hydroxy-2-methyl-2-butenyl 4-diphosphate + 2 Reduced ferredoxin + 2 H+ <=> Isopentenyl diphosphate + 2 Oxidized ferredoxin + H2O (R05884, EC 1.17.7.4). Catalysed by 4-hydroxy-3-methylbut-2-en-1-yl diphosphate reductase: ispH (AMOL_0326).
(8) Isopentenyl diphosphate <=> Dimethylallyl diphosphate. Reaction R01123. No gene is listed for this step.

Reaction sequence 49 (genes listed for only part of it)
(1) Cob(II)yrinate a,c diamide <=> Adenosyl cobyrinate a,c diamide. Reaction R12184. No gene is listed for this step.
(2) Adenosyl cobyrinate a,c diamide <=> Adenosyl cobyrinate hexaamide. Adenosyl cobyrinate a,c diamide + 4 L-Glutamine + 4 ATP + 4 H2O <=> Adenosyl cobyrinate hexaamide + 4 L-Glutamate + 4 Orthophosphate + 4 ADP (R05225, EC 6.3.5.10). Catalysed by adenosylcobyric acid synthase: cbiP (AMOL_2560).
(3) Adenosyl cobyrinate hexaamide <=> Adenosyl cobinamide. ATP + Adenosyl cobyrinate hexaamide + (R)-1-Aminopropan-2-ol <=> ADP + Orthophosphate + Adenosyl cobinamide (R07302, EC 6.3.1.10). Catalysed by adenosylcobinamide-phosphate synthase: cbiB (AMOL_2559).
(4) Adenosyl cobinamide <=> Adenosyl cobinamide phosphate. Adenosyl cobinamide + ATP <=> Adenosyl cobinamide phosphate + ADP (R05221, EC 2.7.1.156). Catalysed by adenosylcobinamide kinase / adenosylcobinamide-phosphate guanylyltransferase: cobU (AMOL_2564). Alternatively: Adenosyl cobinamide + GTP <=> Adenosyl cobinamide phosphate + GDP (R06558, EC 2.7.1.156). Catalysed by adenosylcobinamide kinase / adenosylcobinamide-phosphate guanylyltransferase: cobU.
* Alternative to steps 3-4: Adenosyl cobyrinate hexaamide <=> Adenosyl cobinamide phosphate. Adenosyl cobyrinate hexaamide + D-1-Aminopropan-2-ol O-phosphate + ATP <=> Adenosyl cobinamide phosphate + ADP + Orthophosphate (R06529, EC 6.3.1.10). Catalysed by adenosylcobinamide-phosphate synthase: cbiB.
(5) Adenosyl cobinamide phosphate <=> Adenosine-GDP-cobinamide. Adenosyl cobinamide phosphate + GTP <=> Adenosine-GDP-cobinamide + Diphosphate (R05222, EC 2.7.7.62). Catalysed by adenosylcobinamide kinase / adenosylcobinamide-phosphate guanylyltransferase: cobU.
(6) New starting compound: Dimethylbenzimidazole <=> N1-(5-Phospho-alpha-D-ribosyl)-5,6-dimethylbenzimidazole. Reaction R04148. No gene is listed for this step.
(7) N1-(5-Phospho-alpha-D-ribosyl)-5,6-dimethylbenzimidazole <=> alpha-Ribazole. Reaction R04594. No gene is listed for this step.
(8) Adenosine-GDP-cobinamide + alpha-Ribazole <=> Cobamide coenzyme. Cobamide coenzyme + GMP <=> Adenosine-GDP-cobinamide + alpha-Ribazole (R05223, EC 2.7.8.26). Catalysed by adenosylcobinamide-GDP ribazoletransferase: cobS (AMOL_2563).

Reaction sequence 50 (genes listed for only part of it)
(1) Uroporphyrinogen III <=> Precorrin 2. Reaction R03194 (cysG), as in step 1 of reaction sequence 40.
(2) Precorrin 2 <=> Precorrin 3A. S-Adenosyl-L-methionine + Precorrin 2 <=> S-Adenosyl-L-homocysteine + Precorrin 3A + H+ (R03948, EC 2.1.1.130). Catalysed by precorrin-2/cobalt-factor-2 C20-methyltransferase: cbiL.
(3) Precorrin 3A <=> Precorrin 3B. Reaction R05217. No gene is listed for this step.
(4) Precorrin 3B <=> Precorrin 4. S-Adenosyl-L-methionine + Precorrin 3B <=> S-Adenosyl-L-homocysteine + Precorrin 4 (R05180, EC 2.1.1.131). Catalysed by precorrin-3B C17-methyltransferase / cobalt-factor III methyltransferase: cbiH.
(5) Precorrin 4 <=> Precorrin 5. S-Adenosyl-L-methionine + Precorrin 4 <=> S-Adenosyl-L-homocysteine + Precorrin 5 (R05181, EC 2.1.1.133). Catalysed by precorrin-4/cobalt-precorrin-4 C11-methyltransferase: cbiF.
(6) Precorrin 5 <=> Precorrin 6X. Reaction R05219. No gene is listed for this step.
(7) Precorrin 6X <=> Precorrin 6Y. Reaction R05150. No gene is listed for this step.
(8) Precorrin 6Y <=> Precorrin 8X. 2 S-Adenosyl-L-methionine + Precorrin 6Y <=> 2 S-Adenosyl-L-homocysteine + Precorrin 8X + CO2 (R05149, EC 2.1.1.132). Catalysed by precorrin-6B C5,15-methyltransferase / cobalt-precorrin-6B C5,C15-methyltransferase: cbiET.
(9) Precorrin 8X <=> Hydrogenobyrinate (R05177, EC 5.4.99.61). Catalysed by precorrin-8X/cobalt-precorrin-8 methylmutase: cbiC.
(10) Hydrogenobyrinate <=> Hydrogenobyrinate a,c diamide. Hydrogenobyrinate + 2 L-Glutamine + 2 ATP + 2 H2O <=> Hydrogenobyrinate a,c diamide + 2 Orthophosphate + 2 L-Glutamate + 2 ADP (R05224, EC 6.3.5.9). Catalysed by cobyrinic acid a,c-diamide synthase: cbiA.
(11) Hydrogenobyrinate a,c diamide <=> Cob(II)yrinate a,c diamide. Reaction R05227. No gene is listed for this step.

Reaction sequence 51 (genes listed for only part of it)
(1) Sulfur-carrier protein <=> Adenylyl-[sulfur-carrier protein]. Reaction R07459. No gene is listed for this step.

Name of this pathway: Metabolic pathways - Malaciobacter molluscorum
KEGG pathway amol01100
